B_longum_NCC2705 (cumbof/muODE): anteiso-branched-chain fatty acid biosynthesis
Organism: an organism or community that the file does not name
41 reactions and 6 genes.

1. L-Leucine:2-oxoglutarate aminotransferase (rxn00806_c0), EC 2.6.1.42
   2-Oxoglutarate + L-Leucine ⇌ L-Glutamate + 4MOP  (cytosol)
   Genes: NC_004307_2_539

2. L-Valine:2-oxoglutarate aminotransferase (rxn00903_c0), EC 2.6.1.42
   2-Oxoglutarate + L-Valine ⇌ L-Glutamate + 3-Methyl-2-oxobutanoate  (cytosol)
   Genes: NC_004307_2_539

3. L-Isoleucine:2-oxoglutarate aminotransferase (rxn01575_c0), EC 2.6.1.42
   2-Oxoglutarate + L-Isoleucine ⇌ L-Glutamate + 3MOP  (cytosol)
   Genes: NC_004307_2_539

4. Butyryl-[acyl-carrier protein]:malonyl-CoA C-acyltransferase(decarboxylating, oxoacyl- and enoyl-reducing) (rxn05322_c0), EC 2.3.1.85, 2.3.1.86
   H+ + NADH + But-2-enoyl-[acyl-carrier protein] → NAD + Butyryl-ACP  (cytosol)
   Genes: NC_004307_2_1556 or NC_004307_2_1766 or NC_004307_2_361 or NC_004307_2_545 or NC_004307_2_988

5. butyryl-[acyl-carrier protein]:malonyl-[acyl-carrier-protein] C-acyltransferase (decarboxylating) (rxn05346_c0), EC 2.3.1.85, 2.3.1.86
   H+ + Butyryl-ACP + Malonyl-acyl-carrierprotein- → CO2 + 3-Oxohexanoyl-[acp] + ACP  (cytosol)
   Genes: NC_004307_2_1766 or NC_004307_2_361 or NC_004307_2_545 or NC_004307_2_988

6. (3R)-3-Hydroxyhexanoyl-[acyl-carrier-protein]:NADP+ oxidoreductase (rxn05337_c0), EC 2.3.1.85, 2.3.1.86
   NADP + D-3-Hydroxyhexanoyl-[acp] ⇌ H+ + NADPH + 3-Oxohexanoyl-[acp]  (cytosol)
   Genes: NC_004307_2_1556 or NC_004307_2_1766 or NC_004307_2_361 or NC_004307_2_545 or NC_004307_2_988

7. Dodecanoyl-[acyl-carrier protein]:malonyl-CoA C-acyltransferase(decarboxylating, oxoacyl- and enoyl-reducing) (rxn05324_c0), EC 2.3.1.85, 2.3.1.86
   H+ + NADH + (2E)-Dodecenoyl-[acp] → NAD + Dodecanoyl-ACP  (cytosol)
   Genes: NC_004307_2_1556 or NC_004307_2_1766 or NC_004307_2_361 or NC_004307_2_545 or NC_004307_2_988

8. dodecanoyl-[acyl-carrier-protein]:malonyl-[acyl-carrier-protein] C-acyltransferase (decarboxylating) (rxn05345_c0), EC 2.3.1.85, 2.3.1.86
   H+ + Dodecanoyl-ACP + Malonyl-acyl-carrierprotein- → CO2 + 3-oxotetradecanoyl-acp + ACP  (cytosol)
   Genes: NC_004307_2_1766 or NC_004307_2_361 or NC_004307_2_545 or NC_004307_2_988

9. (3R)-3-Hydroxytetradecanoyl-[acyl-carrier-protein]:NADP+ oxidoreductase (rxn05342_c0), EC 2.3.1.85, 2.3.1.86
   NADP + HMA ⇌ H+ + NADPH + 3-oxotetradecanoyl-acp  (cytosol)
   Genes: NC_004307_2_1556 or NC_004307_2_1766 or NC_004307_2_361 or NC_004307_2_545 or NC_004307_2_988

10. Dodecanoyl-[acyl-carrier-protein] hydrolase (rxn06556_c0), EC 3.1.2.21
   H2O + Dodecanoyl-ACP → H+ + ACP + ddca  (cytosol)

11. (3R)-3-Hydroxybutanoyl-[acyl-carrier-protein] hydro-lyase (rxn05330_c0), EC 2.3.1.85, 2.3.1.86
   D-3-Hydroxyhexanoyl-[acp] ⇌ H2O + (2E)-Hexenoyl-[acp]  (cytosol)
   Genes: NC_004307_2_1556 or NC_004307_2_1766 or NC_004307_2_361 or NC_004307_2_545 or NC_004307_2_988

12. Hexanoyl-[acyl-carrier protein]:malonyl-CoA C-acyltransferase(decarboxylating, oxoacyl- and enoyl-reducing) (rxn05326_c0), EC 2.3.1.85, 2.3.1.86
   H+ + NADH + (2E)-Hexenoyl-[acp] → NAD + Hexanoyl-ACP  (cytosol)
   Genes: NC_004307_2_1556 or NC_004307_2_1766 or NC_004307_2_361 or NC_004307_2_545 or NC_004307_2_988

13. hexanoyl-[acyl-carrier protein]:malonyl-[acyl-carrier-protein] C-acyltransferase (decarboxylating) (rxn05350_c0), EC 2.3.1.85, 2.3.1.86
   H+ + Hexanoyl-ACP + Malonyl-acyl-carrierprotein- → CO2 + 3-oxooctanoyl-acp + ACP  (cytosol)
   Genes: NC_004307_2_1766 or NC_004307_2_361 or NC_004307_2_545 or NC_004307_2_988

14. (3R)-3-Hydroxyoctanoyl-[acyl-carrier-protein]:NADP+ oxidoreductase (rxn05341_c0), EC 2.3.1.85, 2.3.1.86
   NADP + (R)-3-Hydroxyoctanoyl-[acyl-carrier protein] ⇌ H+ + NADPH + 3-oxooctanoyl-acp  (cytosol)
   Genes: NC_004307_2_1556 or NC_004307_2_1766 or NC_004307_2_361 or NC_004307_2_545 or NC_004307_2_988

15. Hexanoyl-[acyl-carrier protein]:oxoacyl- and enoyl-reducing and thioester-hydrolysing) (rxn05357_c0), EC 2.3.1.85, 2.3.1.86
   H+ + NADPH + (2E)-Hexenoyl-[acp] → NADP + Hexanoyl-ACP  (cytosol)
   Genes: NC_004307_2_1556 or NC_004307_2_1766 or NC_004307_2_361 or NC_004307_2_545 or NC_004307_2_988

16. (3R)-3-Hydroxypalmitoyl-[acyl-carrier-protein] hydro-lyase (rxn05332_c0), EC 2.3.1.85, 2.3.1.86
   R-3-hydroxypalmitoyl-acyl-carrierprotein- ⇌ H2O + (2E)-Hexadecenoyl-[acp]  (cytosol)
   Genes: NC_004307_2_1556 or NC_004307_2_1766 or NC_004307_2_361 or NC_004307_2_545 or NC_004307_2_988

17. Hexadecanoyl-[acyl-carrier protein]:malonyl-CoA C-acyltransferase(decarboxylating, oxoacyl- and enoyl-reducing) (rxn05328_c0), EC 2.3.1.85, 2.3.1.86
   H+ + NADH + (2E)-Hexadecenoyl-[acp] → NAD + hexadecanoyl-acp  (cytosol)
   Genes: NC_004307_2_1556 or NC_004307_2_1766 or NC_004307_2_361 or NC_004307_2_545 or NC_004307_2_988

18. Hexadecanoyl-[acyl-carrier protein:malonyl-CoA C-acyltransferase(decarboxylating, oxoacyl- and enoyl-reducing and thioester-hydrolysing) (rxn05354_c0), EC 2.3.1.85, 2.3.1.86
   H+ + NADPH + (2E)-Hexadecenoyl-[acp] → NADP + hexadecanoyl-acp  (cytosol)
   Genes: NC_004307_2_1556 or NC_004307_2_1766 or NC_004307_2_361 or NC_004307_2_545 or NC_004307_2_988

19. (3R)-3-Hydroxybutanoyl-[acyl-carrier-protein] hydro-lyase (rxn05334_c0), EC 2.3.1.85, 2.3.1.86
   (R)-3-Hydroxyoctanoyl-[acyl-carrier protein] → H2O + (2E)-Octenoyl-[acp]  (cytosol)
   Genes: NC_004307_2_1556 or NC_004307_2_1766 or NC_004307_2_361 or NC_004307_2_545 or NC_004307_2_988

20. Octanoyl-[acyl-carrier protein]:malonyl-CoA C-acyltransferase(decarboxylating, oxoacyl- and enoyl-reducing) (rxn05325_c0), EC 2.3.1.85, 2.3.1.86
   H+ + NADH + (2E)-Octenoyl-[acp] → NAD + Octanoyl-ACP  (cytosol)
   Genes: NC_004307_2_1556 or NC_004307_2_1766 or NC_004307_2_361 or NC_004307_2_545 or NC_004307_2_988

21. Octanoyl-[acyl-carrier protein]:malonyl-[acyl-carrier-protein] C-acyltransferase (decarboxylating) (rxn05343_c0), EC 2.3.1.85, 2.3.1.86
   H+ + Octanoyl-ACP + Malonyl-acyl-carrierprotein- → CO2 + 3-oxodecanoyl-acp + ACP  (cytosol)
   Genes: NC_004307_2_1766 or NC_004307_2_361 or NC_004307_2_545 or NC_004307_2_988

22. (3R)-3-Hydroxydecanoyl-[acyl-carrier-protein]:NADP+ oxidoreductase (rxn05338_c0), EC 2.3.1.85, 2.3.1.86
   H+ + NADPH + 3-oxodecanoyl-acp → NADP + (R)-3-Hydroxydecanoyl-[acyl-carrier protein]  (cytosol)
   Genes: NC_004307_2_1556 or NC_004307_2_1766 or NC_004307_2_361 or NC_004307_2_545 or NC_004307_2_988

23. (3R)-3-Hydroxybutanoyl-[acyl-carrier-protein] hydro-lyase (rxn05333_c0), EC 2.3.1.85, 2.3.1.86
   (R)-3-Hydroxydecanoyl-[acyl-carrier protein] ⇌ H2O + (2E)-Decenoyl-[acp]  (cytosol)
   Genes: NC_004307_2_1556 or NC_004307_2_1766 or NC_004307_2_361 or NC_004307_2_545 or NC_004307_2_988

24. Decanoyl-[acyl-carrier protein]:malonyl-CoA C-acyltransferase(decarboxylating, oxoacyl- and enoyl-reducing) (rxn05327_c0), EC 2.3.1.85, 2.3.1.86
   H+ + NADH + (2E)-Decenoyl-[acp] → NAD + Decanoyl-ACP  (cytosol)
   Genes: NC_004307_2_1556 or NC_004307_2_1766 or NC_004307_2_361 or NC_004307_2_545 or NC_004307_2_988

25. Decanoyl-[acyl-carrier protein]:malonyl-[acyl-carrier-protein] C-acyltransferase (decarboxylating) (rxn05348_c0), EC 2.3.1.85, 2.3.1.86
   H+ + Decanoyl-ACP + Malonyl-acyl-carrierprotein- → CO2 + 3-oxododecanoyl-acp + ACP  (cytosol)
   Genes: NC_004307_2_1766 or NC_004307_2_361 or NC_004307_2_545 or NC_004307_2_988

26. (3R)-3-Hydroxydodecanoyl-[acyl-carrier-protein]:NADP+ oxidoreductase (rxn05340_c0), EC 2.3.1.85, 2.3.1.86
   NADP + D-3-Hydroxydodecanoyl-[acp] ⇌ H+ + NADPH + 3-oxododecanoyl-acp  (cytosol)
   Genes: NC_004307_2_1556 or NC_004307_2_1766 or NC_004307_2_361 or NC_004307_2_545 or NC_004307_2_988

27. fatty-acyl-ACP hydrolase (rxn08433_c0), EC 3.1.2.14
   H2O + Decanoyl-ACP → H+ + ACP + Decanoate  (cytosol)

28. Decanoyl-[acyl-carrier protein]:malonyl-CoA C-acyltransferase(decarboxylating, oxoacyl- and enoyl-reducing and thioester-hydrolysing) (rxn05356_c0), EC 2.3.1.85, 2.3.1.86
   H+ + NADPH + (2E)-Decenoyl-[acp] → NADP + Decanoyl-ACP  (cytosol)
   Genes: NC_004307_2_1556 or NC_004307_2_1766 or NC_004307_2_361 or NC_004307_2_545 or NC_004307_2_988

29. fatty-acyl-ACP hydrolase (rxn08438_c0), EC 3.1.2.14
   H2O + Octanoyl-ACP → H+ + ACP + octanoate  (cytosol)

30. Octanoyl-[acyl-carrier protein]:malonyl-CoA C-acyltransferase(decarboxylating, oxoacyl- and enoyl-reducing and thioester-hydrolysing) (rxn05352_c0), EC 2.3.1.85, 2.3.1.86
   H+ + NADPH + (2E)-Octenoyl-[acp] → NADP + Octanoyl-ACP  (cytosol)
   Genes: NC_004307_2_1556 or NC_004307_2_1766 or NC_004307_2_361 or NC_004307_2_545 or NC_004307_2_988

31. (3R)-3-Hydroxypalmitoyl-[acyl-carrier-protein] hydro-lyase (rxn05335_c0), EC 2.3.1.85, 2.3.1.86
   HMA ⇌ H2O + (2E)-Tetradecenoyl-[acp]  (cytosol)
   Genes: NC_004307_2_1556 or NC_004307_2_1766 or NC_004307_2_361 or NC_004307_2_545 or NC_004307_2_988

32. Tetradecanoyl-[acyl-carrier protein]:malonyl-CoA C-acyltransferase(decarboxylating, oxoacyl- and enoyl-reducing) (rxn05323_c0), EC 2.3.1.85, 2.3.1.86
   H+ + NADH + (2E)-Tetradecenoyl-[acp] → NAD + Myristoyl-ACP  (cytosol)
   Genes: NC_004307_2_1556 or NC_004307_2_1766 or NC_004307_2_361 or NC_004307_2_545 or NC_004307_2_988

33. Tetradecanoyl-[acyl-carrier protein]:malonyl-[acyl-carrier-protein] C-acyltransferase (decarboxylating) (rxn05344_c0), EC 2.3.1.85, 2.3.1.86
   H+ + Myristoyl-ACP + Malonyl-acyl-carrierprotein- → CO2 + 3-oxohexadecanoyl-acp + ACP  (cytosol)
   Genes: NC_004307_2_1766 or NC_004307_2_361 or NC_004307_2_545 or NC_004307_2_988

34. (3R)-3-Hydroxypalmitoyl-[acyl-carrier-protein]:NADP+ oxidoreductase (rxn05336_c0), EC 2.3.1.85, 2.3.1.86
   NADP + R-3-hydroxypalmitoyl-acyl-carrierprotein- ⇌ H+ + NADPH + 3-oxohexadecanoyl-acp  (cytosol)
   Genes: NC_004307_2_1556 or NC_004307_2_1766 or NC_004307_2_361 or NC_004307_2_545 or NC_004307_2_988

35. fatty-acyl-ACP hydrolase (rxn08434_c0), EC 3.1.2.14
   H2O + Myristoyl-ACP → H+ + ACP + Myristic acid  (cytosol)

36. Tetradecanoyl-[acyl-carrier protein]:malonyl-CoA C-acyltransferase(decarboxylating, oxoacyl- and enoyl-reducing and thioester-hydrolysing) (rxn05351_c0), EC 2.3.1.85, 2.3.1.86
   H+ + NADPH + (2E)-Tetradecenoyl-[acp] → NADP + Myristoyl-ACP  (cytosol)
   Genes: NC_004307_2_1556 or NC_004307_2_1766 or NC_004307_2_361 or NC_004307_2_545 or NC_004307_2_988

37. (3R)-3-Hydroxybutanoyl-[acyl-carrier protein]:NADP+ oxidoreductase (rxn05339_c0), EC 2.3.1.85, 2.3.1.86
   NADP + (R)-3-Hydroxybutanoyl-[acyl-carrier protein] ⇌ H+ + NADPH + Acetoacetyl-ACP  (cytosol)
   Genes: NC_004307_2_1556 or NC_004307_2_1766 or NC_004307_2_361 or NC_004307_2_545 or NC_004307_2_988

38. Acyl-[acyl-carrier-protein]:malonyl-[acyl-carrier-protein] C-acyltransferase (decarboxylating) (rxn05347_c0), EC 2.3.1.85, 2.3.1.86
   H+ + Malonyl-acyl-carrierprotein- + Acetyl-ACP → CO2 + Acetoacetyl-ACP + ACP  (cytosol)
   Genes: NC_004307_2_1766 or NC_004307_2_361 or NC_004307_2_545 or NC_004307_2_988

39. Dodecanoyl-[acyl-carrier protein]: malonyl-CoA C-acyltransferase(decarboxylating, oxoacyl- and enoyl-reducing and thioester-hydrolysing) (rxn05355_c0), EC 2.3.1.85, 2.3.1.86
   H+ + NADPH + (2E)-Dodecenoyl-[acp] → NADP + Dodecanoyl-ACP  (cytosol)
   Genes: NC_004307_2_1556 or NC_004307_2_1766 or NC_004307_2_361 or NC_004307_2_545 or NC_004307_2_988

40. fatty-acyl-ACP hydrolase (rxn09456_c0), EC 3.1.2.14
   H2O + Octadecanoyl-ACP → H+ + ACP + ocdca  (cytosol)

41. RXN-9548 (rxn34724_c0), EC 3.1.2.14
   H2O + Stearoyl-[acyl-carrier protein] → H+ + ACP + ocdca  (cytosol)